Pathway: Biosynthesis of secondary metabolites - Candidatus Steffania adelgidicola (part 1 of 2)
KEGG pathway sade01110
Organism: Candidatus Steffania adelgidicola (Prokaryotes > Bacteria > other Gammaproteobacteria > Steffania)
Genes are placed on KEGG's reference pathway by orthology. The organism may not use every step.
Only part of this genome's gene assignments is listed here.
Class: Pathway map

## Valine/isoleucine biosynthesis, pyruvate => valine / 2-oxobutanoate => isoleucine (module M00019, complete in this genome)
1. Pyruvate <=> (S)-2-Acetolactate. (S)-2-Acetolactate + CO2 <=> 2 Pyruvate (R00226, EC 2.2.1.6). Catalysed by acetolactate synthase I/II/III large subunit: ilvG (GFK82_00661); acetolactate synthase II small subunit: ilvM (GFK82_00662).
2. (S)-2-Acetolactate <=> 3-Hydroxy-3-methyl-2-oxobutanoic acid (R05071, EC 1.1.1.86). Catalysed by ketol-acid reductoisomerase: ilvC (GFK82_00095).
3. 3-Hydroxy-3-methyl-2-oxobutanoic acid <=> (R)-2,3-Dihydroxy-3-methylbutanoate. (R)-2,3-Dihydroxy-3-methylbutanoate + NADP+ <=> 3-Hydroxy-3-methyl-2-oxobutanoic acid + NADPH + H+ (R04440, EC 1.1.1.86). Catalysed by ketol-acid reductoisomerase: ilvC.
- Alternative to steps 2-3: (S)-2-Acetolactate => (R)-2,3-Dihydroxy-3-methylbutanoate. (R)-2,3-Dihydroxy-3-methylbutanoate + NADP+ <=> (S)-2-Acetolactate + NADPH + H+ (R04439, EC 1.1.1.86). Catalysed by ketol-acid reductoisomerase: ilvC.
4. (R)-2,3-Dihydroxy-3-methylbutanoate <=> 3-Methyl-2-oxobutanoic acid. (R)-2,3-Dihydroxy-3-methylbutanoate <=> 3-Methyl-2-oxobutanoic acid + H2O (R04441, EC 4.2.1.9). Catalysed by dihydroxy-acid dehydratase: ilvD (GFK82_00664).
5. 3-Methyl-2-oxobutanoic acid <=> L-Valine. L-Valine + 2-Oxoglutarate <=> 3-Methyl-2-oxobutanoic acid + L-Glutamate (R01214, EC 2.6.1.42). Catalysed by branched-chain amino acid aminotransferase: ilvE (GFK82_00663).
6. New starting compound: 2-Oxobutanoate <=> (S)-2-Aceto-2-hydroxybutanoate. Pyruvate + 2-Oxobutanoate <=> (S)-2-Aceto-2-hydroxybutanoate + CO2 (R08648, EC 2.2.1.6). Catalysed by acetolactate synthase I/II/III large subunit: ilvG; acetolactate synthase II small subunit: ilvM.
7. (S)-2-Aceto-2-hydroxybutanoate <=> (R)-3-Hydroxy-3-methyl-2-oxopentanoate (R05069, EC 1.1.1.86). Catalysed by ketol-acid reductoisomerase: ilvC.
8. (R)-3-Hydroxy-3-methyl-2-oxopentanoate <=> (R)-2,3-Dihydroxy-3-methylpentanoate. (R)-2,3-Dihydroxy-3-methylpentanoate + NADP+ <=> (R)-3-Hydroxy-3-methyl-2-oxopentanoate + NADPH + H+ (R05068, EC 1.1.1.86). Catalysed by ketol-acid reductoisomerase: ilvC.
9. (R)-2,3-Dihydroxy-3-methylpentanoate <=> (S)-3-Methyl-2-oxopentanoic acid. (R)-2,3-Dihydroxy-3-methylpentanoate <=> (S)-3-Methyl-2-oxopentanoic acid + H2O (R05070, EC 4.2.1.9). Catalysed by dihydroxy-acid dehydratase: ilvD.
10. (S)-3-Methyl-2-oxopentanoic acid <=> L-Isoleucine. L-Isoleucine + 2-Oxoglutarate <=> (S)-3-Methyl-2-oxopentanoic acid + L-Glutamate (R02199, EC 2.6.1.42). Catalysed by branched-chain amino acid aminotransferase: ilvE.

## Histidine biosynthesis, PRPP => histidine (module M00026, complete in this genome)
1. 5-Phospho-alpha-D-ribose 1-diphosphate <=> 1-(5-Phospho-D-ribosyl)-ATP. 1-(5-Phospho-D-ribosyl)-ATP + Diphosphate <=> ATP + 5-Phospho-alpha-D-ribose 1-diphosphate (R01071, EC 2.4.2.17). Catalysed by ATP phosphoribosyltransferase: hisG (GFK82_00735).
2. 1-(5-Phospho-D-ribosyl)-ATP <=> Phosphoribosyl-AMP. 1-(5-Phospho-D-ribosyl)-ATP + H2O <=> Phosphoribosyl-AMP + Diphosphate (R04035, EC 3.6.1.31). Catalysed by phosphoribosyl-AMP cyclohydrolase / phosphoribosyl-ATP pyrophosphohydrolase: hisI (GFK82_00742).
3. Phosphoribosyl-AMP <=> 5-(5-Phospho-D-ribosylaminoformimino)-1-(5-phosphoribosyl)-imidazole-4-carboxamide. Phosphoribosyl-AMP + H2O <=> 5-(5-Phospho-D-ribosylaminoformimino)-1-(5-phosphoribosyl)-imidazole-4-carboxamide (R04037, EC 3.5.4.19). Catalysed by phosphoribosyl-AMP cyclohydrolase / phosphoribosyl-ATP pyrophosphohydrolase: hisI.
4. 5-(5-Phospho-D-ribosylaminoformimino)-1-(5-phosphoribosyl)-imidazole-4-carboxamide <=> N-(5'-Phospho-D-1'-ribulosylformimino)-5-amino-1-(5''-phospho-D-ribosyl)-4-imidazolecarboxamide (R04640, EC 5.3.1.16). Catalysed by phosphoribosylformimino-5-aminoimidazole carboxamide ribotide isomerase: hisA (GFK82_00740).
5. N-(5'-Phospho-D-1'-ribulosylformimino)-5-amino-1-(5''-phospho-D-ribosyl)-4-imidazolecarboxamide <=> D-erythro-1-(Imidazol-4-yl)glycerol 3-phosphate. N-(5'-Phospho-D-1'-ribulosylformimino)-5-amino-1-(5''-phospho-D-ribosyl)-4-imidazolecarboxamide + L-Glutamine <=> D-erythro-1-(Imidazol-4-yl)glycerol 3-phosphate + 1-(5'-Phosphoribosyl)-5-amino-4-imidazolecarboxamide + L-Glutamate (R04558, EC 4.3.2.10). Catalysed by imidazole glycerol-phosphate synthase subunit HisF: hisF (GFK82_00741); imidazole glycerol-phosphate synthase subunit HisH: hisH (GFK82_00739).
6. D-erythro-1-(Imidazol-4-yl)glycerol 3-phosphate <=> 3-(Imidazol-4-yl)-2-oxopropyl phosphate. D-erythro-1-(Imidazol-4-yl)glycerol 3-phosphate <=> 3-(Imidazol-4-yl)-2-oxopropyl phosphate + H2O (R03457, EC 4.2.1.19). Catalysed by imidazoleglycerol-phosphate dehydratase / histidinol-phosphatase: hisB (GFK82_00738).
7. 3-(Imidazol-4-yl)-2-oxopropyl phosphate <=> L-Histidinol phosphate. L-Histidinol phosphate + 2-Oxoglutarate <=> 3-(Imidazol-4-yl)-2-oxopropyl phosphate + L-Glutamate (R03243, EC 2.6.1.9). Catalysed by histidinol-phosphate aminotransferase: hisC (GFK82_00737).
8. L-Histidinol phosphate <=> L-Histidinol. L-Histidinol phosphate + H2O <=> L-Histidinol + Orthophosphate (R03013, EC 3.1.3.15). Catalysed by imidazoleglycerol-phosphate dehydratase / histidinol-phosphatase: hisB.
9. L-Histidinol <=> L-Histidinal. L-Histidinol + NAD+ <=> L-Histidinal + NADH + H+ (R03012, EC 1.1.1.23). Catalysed by histidinol dehydrogenase: hisD (GFK82_00736).
10. L-Histidinal <=> L-Histidine. L-Histidinal + H2O + NAD+ <=> L-Histidine + NADH + H+ (R01163, EC 1.1.1.23). Catalysed by histidinol dehydrogenase: hisD.

## Riboflavin biosynthesis, plants and bacteria, GTP => riboflavin/FMN/FAD (module M00125, complete in this genome)
1. GTP <=> 2,5-Diamino-6-(5-phospho-D-ribosylamino)pyrimidin-4(3H)-one. GTP + 4 H2O <=> Formate + 2,5-Diamino-6-(5-phospho-D-ribosylamino)pyrimidin-4(3H)-one + 2 Orthophosphate (R00425, EC 3.5.4.25). Catalysed by GTP cyclohydrolase II: ribA (GFK82_00749).
2. 2,5-Diamino-6-(5-phospho-D-ribosylamino)pyrimidin-4(3H)-one <=> 5-Amino-6-(5'-phosphoribosylamino)uracil. 2,5-Diamino-6-(5-phospho-D-ribosylamino)pyrimidin-4(3H)-one + H2O <=> 5-Amino-6-(5'-phosphoribosylamino)uracil + Ammonia (R03459, EC 3.5.4.26). Catalysed by diaminohydroxyphosphoribosylaminopyrimidine deaminase / 5-amino-6-(5-phosphoribosylamino)uracil reductase: ribD (GFK82_00405).
3. 5-Amino-6-(5'-phosphoribosylamino)uracil <=> 5-Amino-6-(5'-phospho-D-ribitylamino)uracil. 5-Amino-6-(5'-phospho-D-ribitylamino)uracil + NADP+ <=> 5-Amino-6-(5'-phosphoribosylamino)uracil + NADPH + H+ (R03458, EC 1.1.1.193). Catalysed by diaminohydroxyphosphoribosylaminopyrimidine deaminase / 5-amino-6-(5-phosphoribosylamino)uracil reductase: ribD.
4. 5-Amino-6-(5'-phospho-D-ribitylamino)uracil <=> 5-Amino-6-(1-D-ribitylamino)uracil. 5-Amino-6-(5'-phospho-D-ribitylamino)uracil + H2O <=> 5-Amino-6-(1-D-ribitylamino)uracil + Orthophosphate (R07280, EC 3.1.3.104). Catalysed by FMN hydrolase / 5-amino-6-(5-phospho-D-ribitylamino)uracil phosphatase: yigB (GFK82_00619).
5. New starting compound: D-Ribulose 5-phosphate <=> L-3,4-Dihydroxybutan-2-one 4-phosphate. D-Ribulose 5-phosphate <=> L-3,4-Dihydroxybutan-2-one 4-phosphate + Formate (R07281, EC 4.1.99.12). Catalysed by 3,4-dihydroxy 2-butanone 4-phosphate synthase: ribB (GFK82_00163).
6. 5-Amino-6-(1-D-ribitylamino)uracil + L-3,4-Dihydroxybutan-2-one 4-phosphate <=> 6,7-Dimethyl-8-(D-ribityl)lumazine. 5-Amino-6-(1-D-ribitylamino)uracil + L-3,4-Dihydroxybutan-2-one 4-phosphate <=> 6,7-Dimethyl-8-(D-ribityl)lumazine + 2 H2O + Orthophosphate (R04457, EC 2.5.1.78). Catalysed by 6,7-dimethyl-8-ribityllumazine synthase: ribE (GFK82_00404).
7. 6,7-Dimethyl-8-(D-ribityl)lumazine <=> Riboflavin. 2 6,7-Dimethyl-8-(D-ribityl)lumazine <=> Riboflavin + 5-Amino-6-(1-D-ribitylamino)uracil (R00066, EC 2.5.1.9). Catalysed by riboflavin synthase: ribC (GFK82_00055).
8. Riboflavin <=> FMN. ATP + Riboflavin <=> ADP + FMN (R00549, EC 2.7.1.26). Catalysed by riboflavin kinase / FMN adenylyltransferase: ribF (GFK82_00456).
9. FMN <=> FAD. ATP + FMN <=> Diphosphate + FAD (R00161, EC 2.7.7.2). Catalysed by riboflavin kinase / FMN adenylyltransferase: ribF.

## Shikimate pathway, phosphoenolpyruvate + erythrose-4P => chorismate (module M00022, complete in this genome)
1. Phosphoenolpyruvate + D-Erythrose 4-phosphate <=> 2-Dehydro-3-deoxy-D-arabino-heptonate 7-phosphate. Phosphoenolpyruvate + D-Erythrose 4-phosphate + H2O <=> 2-Dehydro-3-deoxy-D-arabino-heptonate 7-phosphate + Orthophosphate (R01826, EC 2.5.1.54). Catalysed by 3-deoxy-7-phosphoheptulonate synthase: aroH (GFK82_00421).
2. 2-Dehydro-3-deoxy-D-arabino-heptonate 7-phosphate <=> 3-Dehydroquinate. 2-Dehydro-3-deoxy-D-arabino-heptonate 7-phosphate <=> 3-Dehydroquinate + Orthophosphate (R03083, EC 4.2.3.4). Catalysed by 3-dehydroquinate synthase: aroB (GFK82_00045).
3. 3-Dehydroquinate <=> 3-Dehydroshikimate. 3-Dehydroquinate <=> 3-Dehydroshikimate + H2O (R03084, EC 4.2.1.10). Catalysed by 3-dehydroquinate dehydratase II: aroQ (GFK82_00385).
4. 3-Dehydroshikimate <=> Shikimate. Shikimate + NADP+ <=> 3-Dehydroshikimate + NADPH + H+ (R02413, EC 1.1.1.25). Catalysed by shikimate dehydrogenase: aroE (GFK82_00154).
5. Shikimate <=> Shikimate 3-phosphate. ATP + Shikimate <=> ADP + Shikimate 3-phosphate (R02412, EC 2.7.1.71). Catalysed by shikimate kinase: aroK (GFK82_00046).
6. Shikimate 3-phosphate <=> 5-O-(1-Carboxyvinyl)-3-phosphoshikimate. Phosphoenolpyruvate + Shikimate 3-phosphate <=> Orthophosphate + 5-O-(1-Carboxyvinyl)-3-phosphoshikimate (R03460, EC 2.5.1.19). Catalysed by 3-phosphoshikimate 1-carboxyvinyltransferase: aroA (GFK82_00525).
7. 5-O-(1-Carboxyvinyl)-3-phosphoshikimate <=> Chorismate. 5-O-(1-Carboxyvinyl)-3-phosphoshikimate <=> Chorismate + Orthophosphate (R01714, EC 4.2.3.5). Catalysed by chorismate synthase: aroC (GFK82_00586).

## Threonine biosynthesis, aspartate => homoserine => threonine (module M00018, complete in this genome)
1. L-Aspartate <=> 4-Phospho-L-aspartate. ATP + L-Aspartate <=> ADP + 4-Phospho-L-aspartate (R00480, EC 2.7.2.4). Catalysed by aspartate kinase: lysC (GFK82_00655); bifunctional aspartokinase / homoserine dehydrogenase 1: thrA (GFK82_00786).
2. 4-Phospho-L-aspartate <=> L-Aspartate 4-semialdehyde. L-Aspartate 4-semialdehyde + Orthophosphate + NADP+ <=> 4-Phospho-L-aspartate + NADPH + H+ (R02291, EC 1.2.1.11). Catalysed by aspartate-semialdehyde dehydrogenase: asd (GFK82_00041).
3. L-Aspartate 4-semialdehyde <=> L-Homoserine. L-Homoserine + NAD+ <=> L-Aspartate 4-semialdehyde + NADH + H+ (R01773, EC 1.1.1.3). Catalysed by bifunctional aspartokinase / homoserine dehydrogenase 1: thrA. Alternatively: L-Homoserine + NADP+ <=> L-Aspartate 4-semialdehyde + NADPH + H+ (R01775, EC 1.1.1.3). Catalysed by bifunctional aspartokinase / homoserine dehydrogenase 1: thrA.
4. L-Homoserine <=> O-Phospho-L-homoserine. ATP + L-Homoserine <=> ADP + O-Phospho-L-homoserine (R01771, EC 2.7.1.39). Catalysed by homoserine kinase: thrB (GFK82_00785).
5. O-Phospho-L-homoserine <=> L-Threonine. O-Phospho-L-homoserine + H2O <=> L-Threonine + Orthophosphate (R01466, EC 4.2.3.1). Catalysed by threonine synthase: thrC (GFK82_00784).

## Leucine biosynthesis, 2-oxoisovalerate => 2-oxoisocaproate (module M00432, complete in this genome)
1. 3-Methyl-2-oxobutanoic acid + Acetyl-CoA <=> alpha-Isopropylmalate. alpha-Isopropylmalate + CoA <=> Acetyl-CoA + 3-Methyl-2-oxobutanoic acid + H2O (R01213, EC 2.3.3.13). Catalysed by 2-isopropylmalate synthase: leuA (GFK82_00756).
2. alpha-Isopropylmalate <=> (2R,3S)-3-Isopropylmalate. alpha-Isopropylmalate <=> 2-Isopropylmaleate + H2O (R03968, EC 4.2.1.33). Catalysed by 3-isopropylmalate/(R)-2-methylmalate dehydratase large subunit: leuC1 (GFK82_00754); 3-isopropylmalate/(R)-2-methylmalate dehydratase small subunit: leuD1 (GFK82_00753). Then: (2R,3S)-3-Isopropylmalate <=> 2-Isopropylmaleate + H2O (R04001, EC 4.2.1.33). Catalysed by 3-isopropylmalate/(R)-2-methylmalate dehydratase large subunit: leuC1; 3-isopropylmalate/(R)-2-methylmalate dehydratase small subunit: leuD1.
3. (2R,3S)-3-Isopropylmalate => 4-Methyl-2-oxopentanoate. (2R,3S)-3-Isopropylmalate + NAD+ <=> (2S)-2-Isopropyl-3-oxosuccinate + NADH + H+ (R04426, EC 1.1.1.85). Catalysed by 3-isopropylmalate dehydrogenase: leuB (GFK82_00755). Then: 4-Methyl-2-oxopentanoate + CO2 <=> (2S)-2-Isopropyl-3-oxosuccinate (R01652). Non-enzymatic.

## dTDP-L-Rha biosynthesis, Glc-1P => dTDP-L-Rha (module M00793, complete in this genome)
1. D-Glucose 1-phosphate <=> dTDP-glucose. dTTP + D-Glucose 1-phosphate <=> Diphosphate + dTDP-glucose (R02328, EC 2.7.7.24). Catalysed by glucose-1-phosphate thymidylyltransferase: rffH (GFK82_00088).
2. dTDP-glucose <=> dTDP-4-oxo-6-deoxy-D-glucose. dTDP-glucose <=> dTDP-4-oxo-6-deoxy-D-glucose + H2O (R06513, EC 4.2.1.46). Catalysed by dTDP-glucose 4,6-dehydratase: rffG (GFK82_00087).
3. dTDP-4-oxo-6-deoxy-D-glucose <=> dTDP-4-dehydro-beta-L-rhamnose (R06514, EC 5.1.3.13). Catalysed by dTDP-4-dehydrorhamnose 3,5-epimerase: rmlC (GFK82_00050).
4. dTDP-4-dehydro-beta-L-rhamnose <=> dTDP-L-rhamnose. dTDP-L-rhamnose + NADP+ <=> dTDP-4-dehydro-beta-L-rhamnose + NADPH + H+ (R02777, EC 1.1.1.133). Catalysed by dTDP-4-dehydrorhamnose reductase: rmlD (GFK82_00535).

## Phenylalanine biosynthesis, chorismate => phenylpyruvate => phenylalanine (module M00024, complete in this genome)
1. Chorismate <=> Prephenate (R01715, EC 5.4.99.5). Catalysed by chorismate mutase / prephenate dehydratase: pheA (GFK82_00683).
2. Prephenate <=> Phenylpyruvate. Prephenate <=> Phenylpyruvate + H2O + CO2 (R01373, EC 4.2.1.51). Catalysed by chorismate mutase / prephenate dehydratase: pheA.
3. Phenylpyruvate <=> L-Phenylalanine. L-Phenylalanine + 2-Oxoglutarate <=> Phenylpyruvate + L-Glutamate (R00694, EC 2.6.1.57, 2.6.1.9). Catalysed by histidinol-phosphate aminotransferase: hisC; aromatic-amino-acid transaminase: tyrB (GFK82_00028).

## C5 isoprenoid biosynthesis, non-mevalonate pathway (module M00096, partly present)
1. D-Glyceraldehyde 3-phosphate + Pyruvate <=> 1-Deoxy-D-xylulose 5-phosphate. Pyruvate + D-Glyceraldehyde 3-phosphate <=> 1-Deoxy-D-xylulose 5-phosphate + CO2 (R05636, EC 2.2.1.7). Catalysed by 1-deoxy-D-xylulose-5-phosphate synthase: dxs (GFK82_00357).
2. 1-Deoxy-D-xylulose 5-phosphate <=> 2-C-Methyl-D-erythritol 4-phosphate. 2-C-Methyl-D-erythritol 4-phosphate + NADP+ <=> 1-Deoxy-D-xylulose 5-phosphate + NADPH + H+ (R05688, EC 1.1.1.267). Catalysed by 1-deoxy-D-xylulose-5-phosphate reductoisomerase: dxr (GFK82_00686).
3. 2-C-Methyl-D-erythritol 4-phosphate <=> 4-(Cytidine 5'-diphospho)-2-C-methyl-D-erythritol. 2-C-Methyl-D-erythritol 4-phosphate + CTP <=> 4-(Cytidine 5'-diphospho)-2-C-methyl-D-erythritol + Diphosphate (R05633, EC 2.7.7.60). Catalysed by 2-C-methyl-D-erythritol 4-phosphate cytidylyltransferase: ispD (GFK82_00474).
4. 4-(Cytidine 5'-diphospho)-2-C-methyl-D-erythritol <=> 2-Phospho-4-(cytidine 5'-diphospho)-2-C-methyl-D-erythritol. 4-(Cytidine 5'-diphospho)-2-C-methyl-D-erythritol + ATP <=> 2-Phospho-4-(cytidine 5'-diphospho)-2-C-methyl-D-erythritol + ADP (R05634, EC 2.7.1.148). Catalysed by 4-diphosphocytidyl-2-C-methyl-D-erythritol kinase: ispE (GFK82_00355).
5. 2-Phospho-4-(cytidine 5'-diphospho)-2-C-methyl-D-erythritol <=> 2-C-Methyl-D-erythritol 2,4-cyclodiphosphate. 2-Phospho-4-(cytidine 5'-diphospho)-2-C-methyl-D-erythritol <=> 2-C-Methyl-D-erythritol 2,4-cyclodiphosphate + CMP (R05637, EC 4.6.1.12). Catalysed by 2-C-methyl-D-erythritol 2,4-cyclodiphosphate synthase: ispF (GFK82_00473).
6. 2-C-Methyl-D-erythritol 2,4-cyclodiphosphate <=> 1-Hydroxy-2-methyl-2-butenyl 4-diphosphate. 2-C-Methyl-D-erythritol 2,4-cyclodiphosphate + 2 Reduced ferredoxin <=> 1-Hydroxy-2-methyl-2-butenyl 4-diphosphate + H2O + 2 Oxidized ferredoxin (R08689, EC 1.17.7.1). Catalysed by (E)-4-hydroxy-3-methylbut-2-enyl-diphosphate synthase: ispG (GFK82_00573). Alternatively: 1-Hydroxy-2-methyl-2-butenyl 4-diphosphate + H2O + Oxidized flavodoxin <=> 2-C-Methyl-D-erythritol 2,4-cyclodiphosphate + Reduced flavodoxin (R10859, EC 1.17.7.3). Catalysed by (E)-4-hydroxy-3-methylbut-2-enyl-diphosphate synthase: ispG.
7. 1-Hydroxy-2-methyl-2-butenyl 4-diphosphate <=> Isopentenyl diphosphate. 1-Hydroxy-2-methyl-2-butenyl 4-diphosphate + 2 Reduced ferredoxin + 2 H+ <=> Isopentenyl diphosphate + 2 Oxidized ferredoxin + H2O (R05884, EC 1.17.7.4). Catalysed by 4-hydroxy-3-methylbut-2-en-1-yl diphosphate reductase: ispH (GFK82_00459).
8. Isopentenyl diphosphate <=> Dimethylallyl diphosphate. Reaction R01123.

## Lysine biosynthesis, DAP aminotransferase pathway, aspartate => lysine (module M00527, partly present)
1. L-Aspartate <=> 4-Phospho-L-aspartate. Reaction R00480 (lysC, thrA), as in step 1 of module M00018.
2. 4-Phospho-L-aspartate <=> L-Aspartate 4-semialdehyde. Reaction R02291 (asd), as in step 2 of module M00018.
3. L-Aspartate 4-semialdehyde <=> (2S,4S)-4-Hydroxy-2,3,4,5-tetrahydrodipicolinate. L-Aspartate 4-semialdehyde + Pyruvate <=> (2S,4S)-4-Hydroxy-2,3,4,5-tetrahydrodipicolinate + H2O (R10147, EC 4.3.3.7). Catalysed by 4-hydroxy-tetrahydrodipicolinate synthase: dapA (GFK82_00602).
4. (2S,4S)-4-Hydroxy-2,3,4,5-tetrahydrodipicolinate <=> 2,3,4,5-Tetrahydrodipicolinate. 2,3,4,5-Tetrahydrodipicolinate + NAD+ + H2O <=> (2S,4S)-4-Hydroxy-2,3,4,5-tetrahydrodipicolinate + NADH + H+ (R04198, EC 1.17.1.8). Catalysed by 4-hydroxy-tetrahydrodipicolinate reductase: dapB (GFK82_00819). Alternatively: 2,3,4,5-Tetrahydrodipicolinate + NADP+ + H2O <=> (2S,4S)-4-Hydroxy-2,3,4,5-tetrahydrodipicolinate + NADPH + H+ (R04199, EC 1.17.1.8). Catalysed by 4-hydroxy-tetrahydrodipicolinate reductase: dapB.
5. 2,3,4,5-Tetrahydrodipicolinate <=> LL-2,6-Diaminoheptanedioate. Reaction R07613.
6. LL-2,6-Diaminoheptanedioate <=> meso-2,6-Diaminoheptanedioate (R02735, EC 5.1.1.7). Catalysed by diaminopimelate epimerase: dapF (GFK82_00620).
7. meso-2,6-Diaminoheptanedioate <=> L-Lysine. meso-2,6-Diaminoheptanedioate <=> L-Lysine + CO2 (R00451, EC 4.1.1.20). Catalysed by diaminopimelate decarboxylase: lysA (GFK82_00557).

## Tryptophan biosynthesis, chorismate => tryptophan (module M00023, partly present)
1. Chorismate <=> Anthranilate. Reaction R00985 or R00986.
2. Anthranilate <=> N-(5-Phospho-D-ribosyl)anthranilate. N-(5-Phospho-D-ribosyl)anthranilate + Diphosphate <=> Anthranilate + 5-Phospho-alpha-D-ribose 1-diphosphate (R01073, EC 2.4.2.18). Catalysed by anthranilate phosphoribosyltransferase: trpD (GFK82_00772).
3. N-(5-Phospho-D-ribosyl)anthranilate <=> 1-(2-Carboxyphenylamino)-1-deoxy-D-ribulose 5-phosphate (R03509, EC 5.3.1.24). Catalysed by indole-3-glycerol phosphate synthase / phosphoribosylanthranilate isomerase: trpC (GFK82_00773).
4. 1-(2-Carboxyphenylamino)-1-deoxy-D-ribulose 5-phosphate <=> Indoleglycerol phosphate. 1-(2-Carboxyphenylamino)-1-deoxy-D-ribulose 5-phosphate <=> Indoleglycerol phosphate + CO2 + H2O (R03508, EC 4.1.1.48). Catalysed by indole-3-glycerol phosphate synthase / phosphoribosylanthranilate isomerase: trpC.
5. Indoleglycerol phosphate <=> L-Tryptophan. L-Serine + Indoleglycerol phosphate <=> L-Tryptophan + D-Glyceraldehyde 3-phosphate + H2O (R02722, EC 4.2.1.20). Catalysed by tryptophan synthase alpha chain: trpA (GFK82_00775); tryptophan synthase beta chain: trpB (GFK82_00774).

## Ornithine-ammonia cycle (module M00978, partly present)
1. Ammonia <=> L-Glutamine. Reaction R00253.
2. L-Glutamine <=> Carbamoyl phosphate. 2 ATP + L-Glutamine + HCO3- + H2O <=> 2 ADP + Orthophosphate + L-Glutamate + Carbamoyl phosphate (R00575, EC 6.3.5.5). Catalysed by carbamoyl-phosphate synthase large subunit: carB (GFK82_00821); carbamoyl-phosphate synthase small subunit: carA (GFK82_00820).
3. Carbamoyl phosphate <=> L-Citrulline. Carbamoyl phosphate + L-Ornithine <=> Orthophosphate + L-Citrulline (R01398, EC 2.1.3.3). Catalysed by ornithine carbamoyltransferase: argF (GFK82_00461).
4. L-Citrulline <=> N-(L-Arginino)succinate. ATP + L-Citrulline + L-Aspartate <=> AMP + Diphosphate + N-(L-Arginino)succinate (R01954, EC 6.3.4.5). Catalysed by argininosuccinate synthase: argG (GFK82_00411).
5. N-(L-Arginino)succinate <=> L-Arginine. N-(L-Arginino)succinate <=> Fumarate + L-Arginine (R01086, EC 4.3.2.1). Catalysed by argininosuccinate lyase: argH (GFK82_00248).
6. L-Arginine <=> CO2 + Ammonia. Reaction R13308.

## C10-C20 isoprenoid biosynthesis, bacteria (module M00364, partly present)
1. Dimethylallyl diphosphate + Isopentenyl diphosphate <=> Geranyl diphosphate. Dimethylallyl diphosphate + Isopentenyl diphosphate <=> Diphosphate + Geranyl diphosphate (R01658, EC 2.5.1.1). Catalysed by farnesyl diphosphate synthase: ispA (GFK82_00358).
